Biosynthesis of nucleotide sugars - Polaribacter haliotis
KEGG pathway phal01250
Organism: Polaribacter haliotis (Prokaryotes > Bacteria > Bacteroidota > Polaribacter)
The steps and any description are KEGG's general ones. This genome's genes are matched to them by orthology.
Class: Pathway map

CMP-KDO biosynthesis, ribulose-5P => CMP-KDO (module M00063, complete in this genome)
1) D-Ribulose 5-phosphate => D-Arabinose 5-phosphate. D-Arabinose 5-phosphate <=> D-Ribulose 5-phosphate (R01530, EC 5.3.1.13). Catalysed by arabinose-5-phosphate isomerase: H9I45_03305.
2) D-Arabinose 5-phosphate => 3-Deoxy-D-manno-octulosonate 8-phosphate. 3-Deoxy-D-manno-octulosonate 8-phosphate + Orthophosphate <=> Phosphoenolpyruvate + D-Arabinose 5-phosphate + H2O (R03254, EC 2.5.1.55). Catalysed by 2-dehydro-3-deoxyphosphooctonate aldolase (KDO 8-P synthase): kdsA (H9I45_14315).
3) 3-Deoxy-D-manno-octulosonate 8-phosphate => 3-Deoxy-D-manno-octulosonate. 3-Deoxy-D-manno-octulosonate 8-phosphate + H2O <=> 3-Deoxy-D-manno-octulosonate + Orthophosphate (R03350, EC 3.1.3.45). Catalysed by 3-deoxy-D-manno-octulosonate 8-phosphate phosphatase (KDO 8-P phosphatase): H9I45_03680.
4) 3-Deoxy-D-manno-octulosonate => CMP-3-deoxy-D-manno-octulosonate. CTP + 3-Deoxy-D-manno-octulosonate <=> Diphosphate + CMP-3-deoxy-D-manno-octulosonate (R03351, EC 2.7.7.38). Catalysed by 3-deoxy-manno-octulosonate cytidylyltransferase (CMP-KDO synthetase): kdsB (H9I45_04265).

dTDP-L-Rha biosynthesis, Glc-1P => dTDP-L-Rha (module M00793, complete in this genome)
1) D-Glucose 1-phosphate => dTDP-glucose. dTTP + D-Glucose 1-phosphate <=> Diphosphate + dTDP-glucose (R02328, EC 2.7.7.24). Catalysed by glucose-1-phosphate thymidylyltransferase: H9I45_09860, rfbA (H9I45_09965).
2) dTDP-glucose => dTDP-4-oxo-6-deoxy-D-glucose. dTDP-glucose <=> dTDP-4-oxo-6-deoxy-D-glucose + H2O (R06513, EC 4.2.1.46). Catalysed by dTDP-glucose 4,6-dehydratase: rfbB (H9I45_09970).
3) dTDP-4-oxo-6-deoxy-D-glucose <=> dTDP-4-dehydro-beta-L-rhamnose (R06514, EC 5.1.3.13). Catalysed by dTDP-4-dehydrorhamnose 3,5-epimerase: rfbC (H9I45_09960).
4) dTDP-4-dehydro-beta-L-rhamnose => dTDP-L-rhamnose. dTDP-L-rhamnose + NADP+ <=> dTDP-4-dehydro-beta-L-rhamnose + NADPH + H+ (R02777, EC 1.1.1.133). Catalysed by dTDP-4-dehydrorhamnose reductase: H9I45_14825.

UDP-GalNAcA biosynthesis, UDP-GlcNAc => UDP-GalNAcA (module M01036, complete in this genome)
1) UDP-N-acetyl-alpha-D-glucosamine => UDP-N-acetyl-2-amino-2-deoxy-D-glucuronate. UDP-N-acetyl-alpha-D-glucosamine + 2 NAD+ + H2O <=> UDP-N-acetyl-2-amino-2-deoxy-D-glucuronate + 2 NADH + 2 H+ (R00421, EC 1.1.1.136). Catalysed by UDP-N-acetyl-D-glucosamine/UDP-N-acetyl-D-galactosamine dehydrogenase: H9I45_06510.
2) UDP-N-acetyl-2-amino-2-deoxy-D-glucuronate <=> UDP-N-acetyl-D-galactosaminuronic acid (R08706, EC 5.1.3.45). Catalysed by UDP-N-acetylglucosamine/UDP-N-acetyl-alpha-D-glucosaminouronate 4-epimerase: H9I45_06515.
3) From the substrate of step 1: UDP-N-acetyl-alpha-D-glucosamine <=> UDP-N-acetyl-D-galactosamine (R00418, EC 5.1.3.7). Catalysed by UDP-N-acetylglucosamine/UDP-N-acetyl-alpha-D-glucosaminouronate 4-epimerase: H9I45_06515.
4) UDP-N-acetyl-D-galactosamine => UDP-N-acetyl-D-galactosaminuronic acid. UDP-N-acetyl-D-galactosamine + 2 NAD+ + H2O <=> UDP-N-acetyl-D-galactosaminuronic acid + 2 NADH + 2 H+ (R06894, EC 1.1.1.-). Catalysed by UDP-N-acetyl-D-glucosamine/UDP-N-acetyl-D-galactosamine dehydrogenase: H9I45_06510.

GDP-Man biosynthesis, Fru-6P => GDP-Man (module M01000, complete in this genome)
1) D-Fructose 6-phosphate <=> D-Mannose 6-phosphate. D-Mannose 6-phosphate <=> D-Fructose 6-phosphate (R00772, EC 5.3.1.8). Catalysed by mannose-6-phosphate isomerase: H9I45_13500.
2) D-Mannose 6-phosphate <=> D-Mannose 1-phosphate (R01818, EC 5.4.2.8). Catalysed by phosphomannomutase: glmM (H9I45_00230).
3) D-Mannose 1-phosphate => GDP-mannose. GTP + D-Mannose 1-phosphate <=> Diphosphate + GDP-mannose (R00885, EC 2.7.7.13). Catalysed by mannose-1-phosphate guanylyltransferase: H9I45_07275.

UDP-Gal biosynthesis, Gal => UDP-Gal (module M00554, complete in this genome)
1) alpha-D-Galactose => alpha-D-Galactose 1-phosphate. ATP + alpha-D-Galactose <=> ADP + alpha-D-Galactose 1-phosphate (R01092, EC 2.7.1.6). Catalysed by galactokinase: galK (H9I45_07880).
2) alpha-D-Galactose 1-phosphate => UDP-alpha-D-galactose. UDP-glucose + alpha-D-Galactose 1-phosphate <=> D-Glucose 1-phosphate + UDP-alpha-D-galactose (R00955, EC 2.7.7.12). Catalysed by UDPglucose--hexose-1-phosphate uridylyltransferase: H9I45_07885.

GDP-L-Fuc biosynthesis, GDP-Man => GDP-L-Fuc (module M01016, complete in this genome)
1) GDP-mannose => GDP-4-dehydro-6-deoxy-D-mannose. GDP-mannose <=> GDP-4-dehydro-6-deoxy-D-mannose + H2O (R00888, EC 4.2.1.47). Catalysed by GDPmannose 4,6-dehydratase: gmd (H9I45_06490).
2) GDP-4-dehydro-6-deoxy-D-mannose => GDP-L-fucose. GDP-L-fucose + NADP+ <=> GDP-4-dehydro-6-deoxy-D-mannose + NADPH + H+ (R05692, EC 1.1.1.271). Catalysed by GDP-L-fucose synthase: H9I45_06495, H9I45_09955.

UDP-ManNAcA biosynthesis, UDP-GlcNAc => UDP-ManNAcA (module M01014, complete in this genome)
1) UDP-N-acetyl-alpha-D-glucosamine <=> UDP-N-acetyl-D-mannosamine (R00420, EC 5.1.3.14). Catalysed by UDP-N-acetylglucosamine 2-epimerase (non-hydrolysing): wecB (H9I45_03370), wecB (H9I45_06485), wecB (H9I45_09950).
2) UDP-N-acetyl-D-mannosamine => UDP-N-acetyl-D-mannosaminouronate. UDP-N-acetyl-D-mannosamine + 2 NAD+ + H2O <=> UDP-N-acetyl-D-mannosaminouronate + 2 NADH + 2 H+ (R03317, EC 1.1.1.336). Catalysed by UDP-N-acetyl-D-mannosaminuronic acid dehydrogenase: wecC (H9I45_06480).

UDP-MurNAc biosynthesis, Fru-6P => UDP-MurNAc (module M00995, partly present)
1) D-Fructose 6-phosphate => D-Glucosamine 6-phosphate. L-Glutamine + D-Fructose 6-phosphate <=> L-Glutamate + D-Glucosamine 6-phosphate (R00768, EC 2.6.1.16). Catalysed by glutamine---fructose-6-phosphate transaminase (isomerizing): glmS (H9I45_11355).
2) D-Glucosamine 6-phosphate => alpha-D-Glucosamine 1-phosphate. Reaction R02060. No gene is listed for this step.
3) alpha-D-Glucosamine 1-phosphate => N-Acetyl-alpha-D-glucosamine 1-phosphate. Reaction R05332. No gene is listed for this step.
4) N-Acetyl-alpha-D-glucosamine 1-phosphate => UDP-N-acetyl-alpha-D-glucosamine. Reaction R00416. No gene is listed for this step.
5) UDP-N-acetyl-alpha-D-glucosamine => UDP-N-acetyl-3-(1-carboxyvinyl)-D-glucosamine. Phosphoenolpyruvate + UDP-N-acetyl-alpha-D-glucosamine <=> UDP-N-acetyl-3-(1-carboxyvinyl)-D-glucosamine + Orthophosphate (R00660, EC 2.5.1.7). Catalysed by UDP-N-acetylglucosamine 1-carboxyvinyltransferase: murA (H9I45_02245).
6) UDP-N-acetyl-3-(1-carboxyvinyl)-D-glucosamine => UDP-N-acetylmuramate. UDP-N-acetylmuramate + NAD+ <=> UDP-N-acetyl-3-(1-carboxyvinyl)-D-glucosamine + NADH + H+ (R03191, EC 1.3.1.98). Catalysed by UDP-N-acetylmuramate dehydrogenase: murB (H9I45_04350). Alternatively: UDP-N-acetylmuramate + NADP+ <=> UDP-N-acetyl-3-(1-carboxyvinyl)-D-glucosamine + NADPH + H+ (R03192, EC 1.3.1.98). Catalysed by UDP-N-acetylmuramate dehydrogenase: murB.

UDP-ManNAc3NAcA biosynthesis, UDP-GlcNAc => UDP-ManNAc3NAcA (module M01035, partly present)
1) UDP-N-acetyl-alpha-D-glucosamine => UDP-N-acetyl-2-amino-2-deoxy-D-glucuronate. Reaction R00421 (H9I45_06510), as in step 1 of module M01036.
2) UDP-N-acetyl-2-amino-2-deoxy-D-glucuronate => UDP-2-acetamido-2-deoxy-alpha-D-ribo-hex-3-uluronate. UDP-N-acetyl-2-amino-2-deoxy-D-glucuronate + NAD+ <=> UDP-2-acetamido-2-deoxy-alpha-D-ribo-hex-3-uluronate + NADH + H+ (R10140, EC 1.1.1.335). Catalysed by UDP-N-acetyl-2-amino-2-deoxyglucuronate dehydrogenase: H9I45_06505.
3) UDP-2-acetamido-2-deoxy-alpha-D-ribo-hex-3-uluronate => UDP-2-acetamido-3-amino-2,3-dideoxy-alpha-D-glucuronate. UDP-2-acetamido-2-deoxy-alpha-D-ribo-hex-3-uluronate + L-Glutamate <=> UDP-2-acetamido-3-amino-2,3-dideoxy-alpha-D-glucuronate + 2-Oxoglutarate (R10141, EC 2.6.1.98). Catalysed by UDP-2-acetamido-2-deoxy-ribo-hexuluronate aminotransferase: H9I45_13820.
4) UDP-2-acetamido-3-amino-2,3-dideoxy-alpha-D-glucuronate => UDP-2,3-diacetamido-2,3-dideoxy-alpha-D-glucuronate. Acetyl-CoA + UDP-2-acetamido-3-amino-2,3-dideoxy-alpha-D-glucuronate <=> CoA + UDP-2,3-diacetamido-2,3-dideoxy-alpha-D-glucuronate (R10100, EC 2.3.1.201). Catalysed by UDP-2-acetamido-3-amino-2,3-dideoxy-glucuronate N-acetyltransferase: H9I45_11415.
5) UDP-2,3-diacetamido-2,3-dideoxy-alpha-D-glucuronate => UDP-2,3-diacetamido-2,3-dideoxy-alpha-D-mannuronate. Reaction R09600. No gene is listed for this step.

UDP-Glc biosynthesis, Glc => UDP-Glc (module M00549, partly present)
1) alpha-D-Glucose => alpha-D-Glucose 6-phosphate. Polyphosphate + alpha-D-Glucose <=> Polyphosphate + alpha-D-Glucose 6-phosphate (R02189, EC 2.7.1.63). Catalysed by polyphosphate glucokinase: H9I45_02325.
2) alpha-D-Glucose 6-phosphate => D-Glucose 1-phosphate. D-Glucose 1-phosphate <=> alpha-D-Glucose 6-phosphate (R00959, EC 5.4.2.2). Catalysed by phosphoglucomutase: H9I45_04675.
3) D-Glucose 1-phosphate => UDP-glucose. Reaction R00289. No gene is listed for this step.

CMP-Leg5Ac7Ac biosynthesis, UDP-BacNAc4NAc => CMP-Leg5Ac7Ac (module M01011, partly present)
1) UDP-N,N'-diacetylbacillosamine => 2,4-Diacetamido-2,4,6-trideoxy-D-mannopyranose. Reaction R10187. No gene is listed for this step.
2) 2,4-Diacetamido-2,4,6-trideoxy-D-mannopyranose => N,N'-Diacetyllegionaminate. 2,4-Diacetamido-2,4,6-trideoxy-D-mannopyranose + Phosphoenolpyruvate + H2O <=> N,N'-Diacetyllegionaminate + Orthophosphate (R10304, EC 2.5.1.101). Catalysed by N,N'-diacetyllegionaminate synthase: H9I45_03450.
3) N,N'-Diacetyllegionaminate => CMP-N,N'-diacetyllegionaminate. CTP + N,N'-Diacetyllegionaminate <=> CMP-N,N'-diacetyllegionaminate + Diphosphate (R10182, EC 2.7.7.82). Catalysed by CMP-N,N'-diacetyllegionaminic acid synthase: H9I45_03440.

Further reactions
* UDP-N-acetyl-alpha-D-glucosamine => UDP-2-acetamido-2,6-dideoxy-beta-L-arabino-hexos-4-ulose. UDP-N-acetyl-alpha-D-glucosamine <=> UDP-2-acetamido-2,6-dideoxy-beta-L-arabino-hexos-4-ulose + H2O (R09697, EC 4.2.1.115). Catalysed by UDP-N-acetylglucosamine 4,6-dehydratase: pseB (H9I45_06475).
* 2,4-Bis(acetamido)-2,4,6-trideoxy-beta-L-altropyranose => Pseudaminic acid. 2,4-Bis(acetamido)-2,4,6-trideoxy-beta-L-altropyranose + Phosphoenolpyruvate + H2O <=> Pseudaminic acid + Orthophosphate (R09841, EC 2.5.1.97). Catalysed by pseudaminic acid synthase: pseI (H9I45_06435).
* 1,6-Anhydro-N-acetyl-beta-muramate => N-Acetylmuramic acid 6-phosphate. ATP + 1,6-Anhydro-N-acetyl-beta-muramate + H2O <=> ADP + N-Acetylmuramic acid 6-phosphate (R12755, EC 2.7.1.170). Catalysed by anhydro-N-acetylmuramic acid kinase: H9I45_15365.
* UDP-glucose => UDP-glucuronate. UDP-glucose + H2O + 2 NAD+ <=> UDP-glucuronate + 2 NADH + 2 H+ (R00286, EC 1.1.1.22). Catalysed by UDPglucose 6-dehydrogenase: H9I45_06520.
* UDP-glucose <=> UDP-alpha-D-galactose (R00291, EC 5.1.3.2). Catalysed by UDP-glucose 4-epimerase: galE (H9I45_13815).
* D-Glucose 1-phosphate => ADP-glucose. ATP + D-Glucose 1-phosphate <=> Diphosphate + ADP-glucose (R00948, EC 2.7.7.27). Catalysed by glucose-1-phosphate adenylyltransferase: H9I45_06580.
* alpha-D-Glucose 6-phosphate <=> D-Fructose 6-phosphate (R13199, EC 5.3.1.9). Catalysed by glucose-6-phosphate isomerase: pgi (H9I45_12090).
* D-Fructose => D-Fructose 6-phosphate. ATP + D-Fructose <=> ADP + D-Fructose 6-phosphate (R00760, EC 2.7.1.4). Catalysed by fructokinase: H9I45_09475, H9I45_11530.

Modules complete in this genome
* CMP-KDO biosynthesis, ribulose-5P => CMP-KDO (M00063)
* UDP-Gal biosynthesis, Gal => UDP-Gal (M00554)
* dTDP-L-Rha biosynthesis, Glc-1P => dTDP-L-Rha (M00793)
* GDP-L-Fuc biosynthesis, GDP-Man => GDP-L-Fuc (M01016)
* UDP-GalNAcA biosynthesis, UDP-GlcNAc => UDP-GalNAcA (M01036)
* UDP-ManNAcA biosynthesis, UDP-GlcNAc => UDP-ManNAcA (M01014)
* GDP-Man biosynthesis, Fru-6P => GDP-Man (M01000)
